Prokaryote_Universal (emmamglass/reconstructor): hypoglycin biosynthesis
Organism: an organism or community that the file does not name
15 reactions.
The model file names no subsystems; reactions are grouped by the subsystem or pathway that their identifiers have in BiGG, VMH, KEGG or MetaCyc, so a group may be only a fragment of its pathway.

- 5-hydroxy-2-oxopentanoate <=> H2O + 2-keto-4-pentenoate in the cytosol. RXN-9168, no gene assigned.
- 2-keto-4-pentenoate <=> 2 H+ + 2-oxopenta-3,4-dienoate in the cytosol. RXN-9169 (EC 1.-.-.-), no gene assigned.
- H2O + Acetyl-CoA + 2-(2-methylidenecyclopropyl)-2-oxoacetate <=> CoA + H+ + 2-hydroxy-2-(2-methylidenecyclopropyl)butanedioic acid in the cytosol. RXN-9171 (EC 2.3.-.-), no gene assigned.
- 2-hydroxy-2-(2-methylidenecyclopropyl)butanedioic acid <=> 2-hydroxy-3-(2-methylidenecyclopropyl)butanedioic acid in the cytosol. RXN-9172 (EC 5.-.-.-), no gene assigned.
- 2-hydroxy-3-(2-methylidenecyclopropyl)butanedioic acid => 2 H+ + 2-(2-methylidenecyclopropyl)-3-oxobutanedioic acid in the cytosol. RXN-9173, no gene assigned.
- H+ + 2-(2-methylidenecyclopropyl)-3-oxobutanedioic acid => CO2 + 2-methylene-alpha-oxocyclopropanepropanoic acid in the cytosol. RXN-9174 (EC 4.1.1.-), no gene assigned.
- L-Alanine + 2-methylene-alpha-oxocyclopropanepropanoic acid <=> Pyruvate + L-Hypoglycin in the cytosol. RXN-9175 (EC 2.6.1.-), no gene assigned.
- GSH + L-Hypoglycin <=> Cys-Gly + Hypoglycine B in the cytosol. RXN-9157 (EC 2.3.2.2), no gene assigned.
- GSH + L-Hypoglycin <=> Cys-Gly + Hypoglycine B in the cytosol. RXN-9157 (EC 2.3.2.2), no gene assigned.
- GSH + L-Hypoglycin <=> Cys-Gly + Hypoglycine B in the cytosol. RXN-9157 (EC 2.3.2.2), no gene assigned.
- GSH + L-Hypoglycin <=> Cys-Gly + Hypoglycine B in the cytosol. RXN-9157 (EC 2.3.2.2), no gene assigned.
- GSH + L-Hypoglycin <=> Cys-Gly + Hypoglycine B in the cytosol. RXN-9157 (EC 2.3.2.2), no gene assigned.
- GSH + L-Hypoglycin <=> Cys-Gly + Hypoglycine B in the cytosol. RXN-9157 (EC 2.3.2.2), no gene assigned.
- GSH + L-Hypoglycin <=> Cys-Gly + Hypoglycine B in the cytosol. RXN-9157 (EC 2.3.2.2), no gene assigned.
- Aminated-Amine-Donors + 2-(2-methylidenecyclopropyl)-2-oxoacetate <=> alpha-(Methylenecyclopropyl)glycine + Deaminated-Amine-Donors in the cytosol. rxn44271_c, no gene assigned.